One subsystem of Path2Models BMID000000142351, a genome-scale metabolic model of Chlamydia psittaci 02DC15: 5 reactions and 3 genes.
The model assigns no subsystems; reactions are grouped by the KEGG pathway of their KEGG reaction, so a group may be only a fragment of its pathway. Arrows are two-way because the pipeline did not curate directions.

reaction | equation | compartment | EC | gene rule | PMID
Hydrogen selenide:NADP+ oxidoreductase | 2 H(+) + 3 H2O + 3 NADP(+) + hydrogen selenide <=> 5 H(+) + selenous acid + 3 NADPH | intracellular | 1.8.1.2, 1.8.1.9 | CPS0B_0511 | -
Selenomethionine:tRNAMet ligase (AMP-forming) | diphosphate(3-) + AMP + Sem-tRNA(Met) <=> L-selenomethionine + ATP + tRNA(Met) | intracellular | 6.1.1.10 | CPS0B_0702 | -
L-selenocysteine selenide-lyase (L-alanine-forming) | H(+) + L-alanine zwitterion + an oxidized electron acceptor + hydrogen selenide <=> AH2 + L-selenocysteine zwitterion | intracellular | 4.4.1.16 | CPS0B_0066 | -
Se-methyl-L-selenocysteine methaneselenol-lyase (deaminating; pyruvate-forming) | H2O + Se-methyl-L-selenocysteine zwitterion <=> NH4(+) + pyruvate + methylselenol | intracellular | 4.4.1.16 | CPS0B_0066 | -
methaneselenol:NADP+ oxidoreductase | 2 H2O + 2 NADP(+) + methylselenol <=> 2 H(+) + Methylselenic acid + 2 NADPH | intracellular | 1.8.1.9 | CPS0B_0511 | -

Genes: CPS0B_0511, CPS0B_0702, CPS0B_0066

Subsystem: Selenocompound metabolism